One subsystem of 939 (emmaatlls/git_repository_emma), a genome-scale metabolic model of an organism or community that the file does not name: 4 reactions and 4 genes.
The model file names no subsystems; reactions are grouped by the subsystem or pathway that their identifiers have in BiGG, VMH, KEGG or MetaCyc, so a group may be only a fragment of its pathway.

reaction | equation | compartment | EC | gene rule | PMID
Selenate adenylyltransferase | ATP + H+ + Selenate → Adenylylselenate + Diphosphate | cytosol | 2.7.7.4 | GFFONJ_03269 or (GFFONJ_03269 and GFFONJ_03270) | -
Adenylyl-selenate kinase | Adenylylselenate + ATP → 3'-Phosphoadenylylselenate + ADP + H+ | cytosol | 2.7.1.25 | GFFONJ_03269 and GFFONJ_03270 | -
O3-Acetyl-L-serine acetate-lyase (adding hydrogen sulfide), cytosol | O-Acetyl-L-serine + Selenide → Acetate + Selenocysteine | cytosol | 2.5.1.47 | - | -
Selenocysteine lyase (nadph) | Nicotinamide adenine dinucleotide phosphate - reduced + Selenocysteine → L-Alanine + Nicotinamide adenine dinucleotide phosphate + Selenide | cytosol | - | GFFONJ_02815 or GFFONJ_03401 | -

Genes: GFFONJ_03269, GFFONJ_03270, GFFONJ_02815, GFFONJ_03401

Subsystem: Selenoamino acid metabolism